One subsystem of filtered-Reactions.tbl (DriesClose/Validation-PaRMMoSaHN), a genome-scale metabolic model of an organism or community that the file does not name: 13 reactions and 4 genes.

1. quinone reductase, EC 7.1.1.2, 1.6.5.3
   H+ + NADH + Menaquinone 7 → NAD + mql7  (cytosol)
   Genes: EABAIN_00225 or EABAIN_01915

2. NADH:ubiquinone oxidoreductase, EC 7.1.1.2, 1.6.5.3
   H+ + NADH + Q → NAD + QH2  (cytosol)
   Genes: EABAIN_01915 or EABAIN_04430 or EABAIN_04435

3. NADH dehydrogenase (ubiquinone-8 & 3 protons) (periplasm), EC 7.1.1.2, 1.6.5.3
   5 H+ [cytosol] + NADH [cytosol] + Ubiquinone-8 [cytosol] ⇌ NAD [cytosol] + 4 H+ [extracellular space] + Ubiquinol-8 [cytosol]
   Genes: EABAIN_01915

4. dihydronicotinamide adenine dinucleotide-coenzyme Q reductase, EC 7.1.1.2, 1.6.5.3
   H+ + NADH + Ubiquinone-8 → NAD + Ubiquinol-8  (cytosol)
   Genes: EABAIN_01915

5. Complex I dehydrogenase, EC 7.1.1.2, 1.6.5.3
   H+ + NADH + Ubiquinone-6 → NAD + Ubiquinol-6  (cytosol)
   Genes: EABAIN_01915

6. NADH dehydrogenase (menaquinone-7 & 4 protons), EC 7.1.1.2, 1.6.5.3
   5 H+ [cytosol] + NADH [cytosol] + Menaquinone 7 [cytosol] → NAD [cytosol] + 4 H+ [extracellular space] + mql7 [cytosol]
   Genes: EABAIN_01915

7. NADH dehydrogenase (methylmenaquinone-7 & 4 protons), EC 7.1.1.2, 1.6.5.3
   5 H+ [cytosol] + NADH [cytosol] + methylmenaquinone 7 [cytosol] ⇌ NAD [cytosol] + 4 H+ [extracellular space] + methymenaquinol 7 [cytosol]
   Genes: EABAIN_01915

8. NADH dehydrogenase (menaquinone-8 & 0 protons), EC 7.1.1.2, 1.6.5.3
   H+ + NADH + Menaquinone 8 → NAD + Menaquinol 8  (cytosol)
   Genes: EABAIN_01915

9. NADH dehydrogenase (menaquinone-8 & 3 protons) (periplasm), EC 7.1.1.2, 1.6.5.3
   NAD [cytosol] + 3 H+ [extracellular space] + Menaquinol 8 [cytosol] → 4 H+ [cytosol] + NADH [cytosol] + Menaquinone 8 [cytosol]
   Genes: EABAIN_01915

10. NADH dehydrogenase (menaquinone-8 & 2 protons), EC 7.1.1.2, 1.6.5.3
   3 H+ [cytosol] + NADH [cytosol] + Menaquinone 8 [cytosol] → NAD [cytosol] + 2 H+ [extracellular space] + Menaquinol 8 [cytosol]
   Genes: EABAIN_01915

11. NADH dehydrogenase (demethylmenaquinone-8 & 3 protons) (periplasm), EC 7.1.1.2, 1.6.5.3
   NAD [cytosol] + 3 H+ [extracellular space] + 2-Demethylmenaquinol 8 [cytosol] → 4 H+ [cytosol] + NADH [cytosol] + 2-Demethylmenaquinone 8 [cytosol]
   Genes: EABAIN_01915

12. quinone reductase, EC 7.1.1.2, 1.6.5.3
   H+ + NADH + 2-Demethylmenaquinone 8 → NAD + 2-Demethylmenaquinol 8  (cytosol)
   Genes: EABAIN_00225 or EABAIN_01915

13. NADH dehydrogenase (demethylmenaquinone-8 & 2.8 protons), EC 7.1.1.2, 1.6.5.3
   3.8 H+ [cytosol] + NADH [cytosol] + 2-Demethylmenaquinone 8 [cytosol] → NAD [cytosol] + 2.8 H+ [extracellular space] + 2-Demethylmenaquinol 8 [cytosol]
   Genes: EABAIN_01915

Subsystem: aerobic respiration I (cytochrome c)